Methane metabolism in Bacillus paralicheniformis
Subsystem of 1648923.37 (emmamglass/ProbioticsAndWomensHealth), a genome-scale metabolic model of Bacillus paralicheniformis. It holds 13 reactions and 17 genes.
The model file names no subsystems; reactions are grouped by the subsystem or pathway that their identifiers have in BiGG, VMH, KEGG or MetaCyc, so a group may be only a fragment of its pathway.
The model names genes by KEGG entries, such as blh:BaLi_c39760. These are probably homologs, not this organism's own genes.

- Glyceraldehyde3-phosphate + Glycerone-phosphate ⇌ D-fructose-1,6-bisphosphate in the cytosol. Fructose-Bisphosphate Aldolase, Putative (EC 4.1.2.13), encoded by blh:BaLi_c39760.
- ATP + D-fructose-6-phosphate ⇌ ADP + H+ + D-fructose-1,6-bisphosphate in the cytosol. Phosphofructokinase (EC 2.7.1.11), encoded by blh:BaLi_c31490.
- H2O + D-fructose-1,6-bisphosphate ⇌ Phosphate + D-fructose-6-phosphate in the cytosol. Fructose-1,6-Bisphosphatase, Putative / D-Fructose-1,6-Bisphosphate 1-Phosphohydrolase, Putative / Fbpase, Putative (EC 3.1.3.11), encoded by blh:BaLi_c39730 or blh:BaLi_c42920.
- D-arabino-6-Phospho-hex-3-ulose ⇌ D-fructose-6-phosphate in the cytosol. D-Arabino-Hex-3-Ulose-6-Phosphate Isomerase (EC 5.3.1.27), encoded by pya:PYCH_13020 or blh:BaLi_c28990.
- H4MPT + L-Serine ⇌ 5,10-Methylenetetrahydromethanopterin + H2O + Glycine in the cytosol. 5,10-methylenetetrahydromethanopterin:glycine hydroxymethyltransferase (EC 2.1.2.-, 2.1.2.1), encoded by aji:C0Z10_10315 or blh:BaLi_c39500 or rgl:CS053_14505.
- Reduced coenzyme F420 + 5,10-Methylenetetrahydromethanopterin ⇌ Coenzyme F420 + 5-Methyl-H4MPT + H+ in the cytosol. 5,10-Methylenetetrahydromethanopterin:coenzyme-F420 oxidoreductase (EC 1.5.98.2, 1.5.99.11), encoded by metz:METMT2_1536.
- (2R)-Phosphosulfolactate ⇌ Phosphoenolpyruvate + Sulfite in the cytosol. (2R)-O-phospho-3-sulfolactate sulfo-lyase (EC 4.4.1.19), encoded by blh:BaLi_c22300.
- CoM-S-S-CoB + Dihydromethanophenazine ⇌ HTP + Methanophenazine + CoM in the cytosol. Coenzyme B:coenzyme M:methanophenazine oxidoreductase (EC 1.8.98.1), encoded by grl:LPB144_03495.
- S-(Hydroxymethyl)glutathione + NAD ⇌ NADH + H+ + S-Formylglutathione in the cytosol. RXN-2962 (EC 1.-.-.-, 1.1.1.284), encoded by blh:BaLi_c38430.
- S-Formylglutathione + H2O ⇌ GSH + Formate + H+ in the cytosol. S-FORMYLGLUTATHIONE-HYDROLASE-RXN (EC 3.1.2.12), encoded by sphg:AZE99_04785.
- Formate + NADP → NADPH + CO2 in the cytosol. Formate dehydrogenase (NADP+) (EC 1.17.1.10, 1.2.1.43), encoded by aar:Acear_2299.
- Formylmethanofuran + H2O ⇌ Methanofuran + Formate in the cytosol. rxn07849 (EC 1.2.99.5), encoded by mhi:Mhar_0798.
- 7,8-didemethyl-8-hydroxy-5-deazariboflavin + lactyl-(2)-diphospho-(5')-guanosine → 10-[(2S,3S,4R)-5-{[(1S)-1-carboxylatoethyl phosphonato]oxy}-2,3,4-trihydroxypentyl]-8-hydroxy- 2,4-dioxo-2H,3H,4H,10H-pyrimido[4,5-b]quinolin-3-ide + H+ + GMP in the cytosol. (2S)-Lactyl-2-Diphospho-5'-Guanosine:7,8-Didemethyl-8-Hydroxy-5-Deazariboflavin Lactylphosphotransferase (EC 2.7.8.28), encoded by mka:MK1489.

Genes: blh:BaLi_c39760, aar:Acear_2299, blh:BaLi_c31490, blh:BaLi_c39730, blh:BaLi_c42920, aji:C0Z10_10315, blh:BaLi_c39500, rgl:CS053_14505, sphg:AZE99_04785, blh:BaLi_c22300, grl:LPB144_03495, blh:BaLi_c38430, mka:MK1489, mhi:Mhar_0798, pya:PYCH_13020, blh:BaLi_c28990, metz:METMT2_1536